Glycerolipid metabolism in Filifactor alocis (strain ATCC 35896 / D40 B5)
Subsystem of Path2Models BMID000000140685, a genome-scale metabolic model of Filifactor alocis (strain ATCC 35896 / D40 B5). It holds 7 reactions and 8 genes.
The model assigns no subsystems; reactions are grouped by the KEGG pathway of their KEGG reaction, so a group may be only a fragment of its pathway. Arrows are two-way because the pipeline did not curate directions.

1. UDPglucose:1,2-diacylglycerol 3-D-glucosyltransferase (MNXR57071_i), EC 2.4.1.157
   H(+) + UDP + 3-D-Glucosyl-1,2-diacylglycerol <-> UDP-D-glucose(2-) + 1,2-diacyl-sn-glycerol  (intracellular)
   Genes: HMPREF0389_RS00470

2. acyl-CoA:1-acyl-sn-glycerol-3-phosphate 2-O-acyltransferase (MNXR7806_i), EC 2.3.1.51
   a 1,2-diacylglycerol-3-phosphate + CoA <-> 1-acyl-sn-glycerol 3-phosphate + acyl-CoA  (intracellular)
   Genes: HMPREF0389_RS06085 or MetaCyc_GHHW_1203_MONOMER

3. acyl-CoA:sn-glycerol-3-phosphate 1-O-acyltransferase (MNXR6027_i), EC 2.3.1.15
   CoA + 1-acyl-sn-glycerol 3-phosphate <-> acyl-CoA + sn-glycerol 3-phosphate(2-)  (intracellular)
   Genes: plsX or plsY or MetaCyc_GHHW_1181_MONOMER

4. ATP:glycerol 3-phosphotransferase (MNXR2771_i), EC 2.7.1.30
   H(+) + sn-glycerol 3-phosphate(2-) + ADP <-> ATP + alditol  (intracellular)

5. glycerol:NAD+ 2-oxidoreductase (MNXR2755_i), EC 1.1.1.1, 1.1.1.14, 1.1.1.287, 1.1.1.6, 1.1.99.22
   H(+) + NADH(2-) + glycerone <-> NAD(+) + alditol  (intracellular)
   Genes: HMPREF0389_RS05720 or MetaCyc_GHHW_1129_MONOMER

6. glycerol:NADP+ 2-oxidoreductase (glycerone-forming) (MNXR6857_i), EC 1.1.1.-, 1.1.1.156
   H(+) + glycerone + NADPH <-> NADP(+) + alditol  (intracellular)
   Genes: HMPREF0389_RS05720

7. ATP:glycerone phosphotransferase (MNXR1537_i), EC 2.7.1.29
   H(+) + ADP + glycerone phosphate <-> ATP + glycerone  (intracellular)